One subsystem of PR_RA_Cellulose (itsamit/BovineGut), a genome-scale metabolic model of an organism or community that the file does not name: 5 reactions and 6 genes.
The model file names no subsystems; reactions are grouped by the subsystem or pathway that their identifiers have in BiGG, VMH, KEGG or MetaCyc, so a group may be only a fragment of its pathway.

1. 4-Nitrophenyl phosphate phosphohydrolase, EC 3.1.3.1, 3.1.3.2, 3.1.3.41
   4-Nitrophenyl phosphate + H2O -> PNP + Phosphate  (c0ra)
   Genes: fig|6666666.1104744.peg.968

2. 4 hydroxybenzoate carboxy lyase phenol forming, EC 4.1.1.61
   4-Hydroxybenzoate + H+ <-> Phenol + CO2  (c0ra)
   Genes: fig|6666666.1104744.peg.358

3. rxn07622, EC 3.7.1.-
   Dihydrophloroglucinol + H2O <-> 3-Hydroxy-5-oxohexanoate + H+  (c0pr)
   Genes: fig|6666666.670881.peg.1149

4. 4-Nitrophenyl phosphate phosphohydrolase, EC 3.1.3.1, 3.1.3.2, 3.1.3.41
   4-Nitrophenyl phosphate + H2O -> PNP + Phosphate  (c0pr)
   Genes: fig|6666666.670881.peg.901 or fig|6666666.670881.peg.1812

5. 4 hydroxybenzoate carboxy lyase phenol forming, EC 4.1.1.61
   4-Hydroxybenzoate + H+ <-> Phenol + CO2  (c0pr)
   Genes: fig|6666666.670881.peg.1997

Subsystem: Aminobenzoate degradation